Organism: Homo sapiens
Category: Metabolic

Summary
A triglyceride (TG, triacylglycerol, TAG, or triacylglyceride) is an ester derived from glycerol and three fatty acids. Triglycerides are the main constituents of body fat in humans and other animals, as well as vegetable fat. They are also present in the blood to enable the bidirectional transference of adipose fat and blood glucose from the liver, and are a major component of human skin oils. (Wikipedia) De novo biosynthesis of triglycerides is also known as the phosphatidic acid pathway, and it is mainly associated with the liver and adipose tissue. All membrane-localized enzymes are coloured dark green in the image. First, dihydroxyacetone phosphate (or glycerone phosphate) from glycolysis is used by the cytosolic enzyme glycerol-3-phosphate dehydrogenase [NAD(+)] to synthesize sn-glycerol 3-phosphate. Second, the mitochondrial outer membrane enzyme glycerol-3-phosphate acyltransferase esterifies an acyl-group to the sn-1 position of sn-glycerol 3-phosphate to form 1-acyl-sn-glycerol 3-phosphate (lysophosphatidic acid or LPA). The next three steps are localized to the endoplasmic reticulum membrane. The enzyme 1-acyl-sn-glycerol-3-phosphate acyltransferase converts LPA into phosphatidic acid (1,2-diacyl-sn-glycerol 3-phosphate) by esterifying an acyl-group to the sn-2 position of the glycerol backbone. Next, magnesium-dependent phosphatidate phosphatase catalyzes the conversion of phosphatidic acid into diacylglycerol. Last, the enzyme diacylglycerol O-acyltransferase synthesizes triacylglycerol from diacylglycerol and a fatty acyl-CoA.

Reactions
1. NADH + Dihydroxyacetone phosphate + Hydrogen Ion => NAD + Glycerol 3-phosphate; enzyme: Glycerol-3-phosphate dehydrogenase [NAD(+)], cytoplasmic (GPD1)
2. Isoheneicosanoyl-CoA + Glycerol 3-phosphate => Coenzyme A + LPA(i-21:0/0:0); enzyme: Glycerol-3-phosphate acyltransferase 1, mitochondrial (GPAM)
3. LPA(i-21:0/0:0) + Docosanoyl-CoA => Coenzyme A + PA(i-21:0/22:0); enzyme: 1-acyl-sn-glycerol-3-phosphate acyltransferase alpha (AGPAT1)
4. PA(i-21:0/22:0) + Water => DG(i-21:0/22:0/0:0) + Phosphate; enzyme: Phosphatidate phosphatase LPIN1 (LPIN1)
5. DG(i-21:0/22:0/0:0) + Docosanoyl-CoA => Coenzyme A + TG(i-21:0/22:0/22:0); enzyme: Diacylglycerol O-acyltransferase 1 (DGAT1)

Linked pathways
Glycolysis via Dihydroxyacetone phosphate

Proteins
Glycerol-3-phosphate acyltransferase 1, mitochondrial (GPAM, Q9HCL2); Glycerol-3-phosphate dehydrogenase [NAD(+)], cytoplasmic (GPD1, P21695); 1-acyl-sn-glycerol-3-phosphate acyltransferase alpha (AGPAT1, Q99943); Diacylglycerol O-acyltransferase 1 (DGAT1, O75907); Phosphatidate phosphatase LPIN1 (LPIN1, Q14693)

Metabolites
Coenzyme A; DG(i-21:0/22:0/0:0); Dihydroxyacetone phosphate; Docosanoyl-CoA; Glycerol 3-phosphate; Hydrogen Ion; Isoheneicosanoyl-CoA; LPA(i-21:0/0:0); NAD; NADH; PA(i-21:0/22:0); Phosphate; TG(i-21:0/22:0/22:0); Water

References
PMID 18238778, PMID 21873652, PMID 16214399, PMID 8944226, PMID 24549054, PMID 7772607, PMID 14702039, PMID 17974005

Pathway: De Novo Triacylglycerol Biosynthesis TG(i-21:0/22:0/22:0) (SMP0041038, PW041942)